Model Exported from COBRA Toolbox (emilpaulitz/PCM): Biosynthesis of various nucleotide sugars
Organism: an organism or community that the file does not name
7 reactions and 17 genes.

- dTDP-4-oxo-6-deoxy-D-glucose -> dTDP-4-dehydro-beta-L-rhamnose in the chloroplast. dTDP-4-dehydro-6-deoxy-alpha-D-glucose 3,5-epimerase; (EC 5.1.3.13), encoded by Potri.001G112000 or Potri.003G120000 or Potri.018G008800. Evidence and GPR from Uniprot or BRENDA
- NADPH + H+, proton + dTDP-4-dehydro-beta-L-rhamnose -> NADP+ + dTDP-L-rhamnose in the chloroplast. dTDP-beta-L-rhamnose:NADP+ 4-oxidoreductase; (EC 1.1.1.133), encoded by Potri.001G112000 or Potri.003G120000 or Potri.018G008800. Evidence and GPR from Uniprot or BRENDA
- GDP-mannose -> H2O, water + GDP-4-dehydro-6-deoxy-D-mannose in the chloroplast. GDP-alpha-D-mannose 4,6-hydro-lyase (GDP-4-dehydro-alpha-D-rhamnose-forming); (EC 4.2.1.47), encoded by Potri.005G116200 or Potri.007G013900. Evidence and GPR from Uniprot or BRENDA
- H2O, water + 2 NAD+ + UDP-Glucose -> 2 NADH + UDP-glucuronate in the chloroplast. UDP-glucose:NAD+ 6-oxidoreductase (EC 1.1.1.22), encoded by Potri.008G094300 or Potri.010G159800 or Potri.017G092000 or Potri.004G118600. Evidence and GPR from Uniprot or BRENDA
- NADPH + H+, proton + GDP-4-dehydro-6-deoxy-D-mannose -> NADP+ + GDP-L-fucose in the chloroplast. GDP-L-fucose:NADP+ 4-oxidoreductase (3,5-epimerizing) (EC 1.1.1.271), encoded by lcl_OU466857.2_prot_CAH2037080.1_2505. Imported from aragem model, gpr from Uniprot
- UDP-Glucose + 2 H+, proton -> H2O, water + UDP-4-dehydro-6-deoxy-D-glucose in the chloroplast. UDP-glucose 4,6-hydro-lyase (UDP-4-dehydro-6-deoxy-D-glucose-forming) (EC 4.2.1.76), encoded by Potri.001G383500 or Potri.011G103700 or Potri.006G272700. Evidence and GPR from Uniprot or BRENDA
- Uridine triphosphate + H+, proton + N-Acetyl-alpha-D-glucosamine 1-phosphate -> Diphosphate, Pyrophosphate + UDP-N-acetyl-alpha-D-glucosamine in the chloroplast. UTP:N-acetyl-alpha-D-glucosamine-1-phosphate uridylyltransferase (EC 2.7.7.23), encoded by Potri.001G159700 or Potri.003G074700 or Potri.002G077400 or Potri.005G183200. Evidence and GPR from Uniprot or BRENDA

Genes: lcl_OU466857.2_prot_CAH2037080.1_2505, Potri.001G112000, Potri.003G120000, Potri.018G008800, Potri.005G116200, Potri.007G013900, Potri.001G383500, Potri.011G103700, Potri.006G272700, Potri.008G094300, Potri.010G159800, Potri.017G092000, Potri.004G118600, Potri.001G159700, Potri.003G074700, Potri.002G077400, Potri.005G183200